Selenoamino acid metabolism in Klebsiella pneumoniae subsp pneumoniae DSM 30104
Subsystem of AGORA2 Klebsiella pneumoniae subsp pneumoniae DSM 30104, a genome-scale metabolic model of Klebsiella pneumoniae subsp pneumoniae DSM 30104, version 2.01. It holds 4 reactions and 9 genes.
Reactions are grouped by the subsystem they have in other AGORA2 strains.

1. Cystathionine Gamma-Lyase (HMR_7137), EC 4.4.1.1
   Water + selenomethionine ⇌ 2-Oxobutanoate + Methaneselenol + Ammonium  (cytoplasm)
   Genes: UUU_RS06120
   KEGG R04770

2. Se-Adenosylselenohomocysteine Hydrolase (SEAHCYSHYD), EC 3.3.1.1
   Water + Se-Adenosylselenohomocysteine → Adenosine + Selenohomocysteine  (cytoplasm)
   Genes: WP_004214561.1 or WP_021313366.1 or UUU_RS0115480 or WP_025861889.1 or UUU_RS0119180
   MetaNetX MNXR4794

3. Selenophosphate Synthase (SELNPS), EC 2.7.9.3
   ATP + Water + Selenide → AMP + hydrogenphosphate + Selenophosphate  (cytoplasm)
   Genes: UUU_RS08710 or WP_002920552.1
   MetaNetX MNXR84186

4. selenocysteine synthase (SELCYSS), EC 2.9.1.1
   Selenophosphate + L-Seryl-tRNA(Sec) → proton + hydrogenphosphate + L-Selenocysteinyl-tRNA(Sec)  (cytoplasm)
   Genes: WP_004148566.1

Genes: UUU_RS06120, WP_004214561.1, WP_021313366.1, UUU_RS0115480, WP_025861889.1, UUU_RS0119180, WP_004148566.1, UUU_RS08710, WP_002920552.1